One subsystem of workspaceTestingODEs30thAug (franciscozorrilla/Chalmers-iGEM2018), a genome-scale metabolic model of an organism or community that the file does not name: 4 reactions.
The model file names no subsystems; reactions are grouped by the subsystem or pathway that their identifiers have in BiGG, VMH, KEGG or MetaCyc, so a group may be only a fragment of its pathway.

1. 5-methyltetrahydrofolate:NADP+ oxidoreductase
   NADP+ + 5-Methyltetrahydrofolate <=> 5,10-Methylenetetrahydrofolate + NADPH  (c_msi)

2. 5-methyltetrahydrofolate:NAD+ oxidoreductase
   NAD+ + 5-Methyltetrahydrofolate <=> 5,10-Methylenetetrahydrofolate + NADH  (c_msi)

3. 5,6,7,8-tetrahydrofolate:NADP+ oxidoreductase
   NADP+ + 5,6,7,8-Tetrahydrofolate <=> 7,8-Dihydrofolate + NADPH  (c_msi)

4. 5,6,7,8-tetrahydrofolate:NAD+ oxidoreductase
   NAD+ + 5,6,7,8-Tetrahydrofolate <=> 7,8-Dihydrofolate + NADH  (c_msi)

Subsystem: One carbon pool by folate